One subsystem of PlantCoreMetabolism v2.0.0 (sshameer/DielLeafModeling), a genome-scale metabolic model of an organism or community that the file does not name: 5 reactions.

- L-ORNITHINE + 2-KETOGLUTARATE ⇌ L-Glutamate + L GLUTAMATE GAMMA SEMIALDEHYDE in the mitochondrion. ORNITHINE-GLU-AMINOTRANSFERASE-RXN:Ornithine--oxo-acid aminotransferase (EC 2.6.1.13), no gene assigned.
- L GLUTAMATE GAMMA SEMIALDEHYDE ⇌ H+ + H2O + L-DELTA-PYRROLINE_5-CARBOXYLATE in the mitochondrion. SPONTPRO-RXN:NIL, no gene assigned.
- L-GLUTAMATE-GAMMA-SEMIALDEHYDE_c ⇌ L-DELTA1-PYRROLINE-5-CARBOXYLATE_c + H2O in the cytoplasm. SPONTPRO-RXN:NIL, no gene assigned.
- NADH + H+ + L-DELTA1-PYRROLINE-5-CARBOXYLATE_c → L-Proline + NAD in the cytoplasm. PYRROLINECARBREDUCT-RXN:Pyrroline-5-carboxylate reductase (EC 1.5.1.2), no gene assigned.
- NADPH + H+ + L-DELTA1-PYRROLINE-5-CARBOXYLATE_c → L-Proline + NADP in the cytoplasm. PYRROLINECARBREDUCT-RXN:Pyrroline-5-carboxylate reductase (EC 1.5.1.2), no gene assigned.

Subsystem: prolinebiosynthesisIII